One subsystem of Lactobacillus plantarum strain CGMCC 8198 (Tjmoutinho/Lactobacillus), a genome-scale metabolic model of Lactiplantibacillus plantarum: 10 reactions and 14 genes.
The model file names no subsystems; reactions are grouped by the subsystem or pathway that their identifiers have in BiGG, VMH, KEGG or MetaCyc, so a group may be only a fragment of its pathway.

1. Xylitol:NAD+ 2-oxidoreductase (D-xylulose-forming), EC 1.1.1.9
   NAD + Xylitol <=> NADH + H+ + D-Lyxulose  (cytosol)
   Genes: 1590_._308_._peg_._1356

2. D-xylose aldose-ketose-isomerase, EC 5.3.1.5
   Xylose <=> D-Lyxulose  (cytosol)
   Genes: 1590_._308_._peg_._1998

3. ATP:D-ribulose 5-phosphotransferase, EC 2.7.1.16, 2.7.1.47
   ATP + D-Ribulose <=> ADP + H+ + D-Ribulose5-phosphate  (cytosol)
   Genes: 1590_._308_._peg_._2924 or 1590_._308_._peg_._864

4. UTP:alpha-D-glucose-1-phosphate uridylyltransferase, EC 2.7.7.9
   UTP + Glucose-1-phosphate <=> PPi + UDP-glucose  (cytosol)
   Genes: 1590_._308_._peg_._401

5. L-Arabitol:NADP+ 1-oxidoreductase, EC 1.1.1.21
   NADP + L-Lyxitol <=> NADPH + H+ + L-Arabinose  (cytosol)
   Genes: 1590_._308_._peg_._1640 or 1590_._308_._peg_._2825

6. L-Arabinose aldose-ketose-isomerase, EC 5.3.1.4
   L-Arabinose <=> L-Ribulose  (cytosol)
   Genes: 1590_._308_._peg_._2922 or 1590_._308_._peg_._1903

7. ATP:L-ribulose 5-phosphotransferase, EC 2.7.1.16
   ATP + L-Ribulose <=> ADP + H+ + L-ribulose-5-phosphate  (cytosol)
   Genes: 1590_._308_._peg_._2924

8. L-ribulose-5-phosphate 4-epimerase, EC 5.1.3.4
   L-ribulose-5-phosphate <=> D-Xylulose5-phosphate  (cytosol)
   Genes: 1590_._308_._peg_._2923

9. L-ribulose-5-phosphate 3-epimerase, EC 5.-.-.-, 5.1.3.1, 5.1.3.22
   L-ribulose-5-phosphate <=> L-Xylulose 5-phosphate  (cytosol)
   Genes: 1590_._308_._peg_._2902 or 1590_._308_._peg_._465

10. L-xylulose 1-phosphate glycolaldehyde-lyase (glycerone-phosphate-forming), EC 4.1.2.19
   L-Xylulose 1-phosphate <=> Glycerone-phosphate + Glycolaldehyde  (cytosol)
   Genes: 1590_._308_._peg_._2181 or 1590_._308_._peg_._2919

Subsystem: Pentose and glucuronate interconversions